A KEGG organism pathway
Organism: Listeria monocytogenes M7 (serotype 4a) (Prokaryotes > Bacteria > Bacilli > Listeria)
Projected from a reference pathway through KEGG orthologs, so not all of it need apply to this organism.

Reaction sequence 1:
Step 1: Uroporphyrinogen III => Precorrin 2. 2 S-Adenosyl-L-methionine + Uroporphyrinogen III <=> 2 S-Adenosyl-L-homocysteine + Precorrin 2 (R03194, EC 2.1.1.107). Catalysed by uroporphyrinogen III methyltransferase / synthase: hemD (LMM7_1206).
Step 2: Precorrin 2 => Sirohydrochlorin. Precorrin 2 + NAD+ <=> Sirohydrochlorin + NADH + H+ (R03947, EC 1.3.1.76). Catalysed by precorrin-2 dehydrogenase: cysG (LMM7_1147).
Step 3: Sirohydrochlorin => Cobalt-sirohydrochlorin. Sirohydrochlorin + Cobalt ion <=> Cobalt-sirohydrochlorin + 2 H+ (R05807, EC 4.99.1.3). Catalysed by sirohydrochlorin cobaltochelatase: cbiK (LMM7_1207).
Step 4: Cobalt-sirohydrochlorin => Cobalt-factor III. Cobalt-sirohydrochlorin + S-Adenosyl-L-methionine <=> Cobalt-factor III + S-Adenosyl-L-homocysteine (R05808, EC 2.1.1.151). Catalysed by precorrin-2/cobalt-factor-2 C20-methyltransferase: cbiL (LMM7_1208).
Step 5: Cobalt-factor III => Cobalt-precorrin 4. S-Adenosyl-L-methionine + Cobalt-factor III + Reduced acceptor <=> S-Adenosyl-L-homocysteine + Cobalt-precorrin 4 + Acceptor (R11580, EC 2.1.1.272). Catalysed by precorrin-3B C17-methyltransferase / cobalt-factor III methyltransferase: cobJ (LMM7_1204).
Step 6: Cobalt-precorrin 4 => Cobalt-precorrin 5A. Cobalt-precorrin 4 + S-Adenosyl-L-methionine <=> Cobalt-precorrin 5A + S-Adenosyl-L-homocysteine (R05810, EC 2.1.1.271). Catalysed by precorrin-4/cobalt-precorrin-4 C11-methyltransferase: cobM (LMM7_1202).
Step 7: Cobalt-precorrin 5A => Cobalt-precorrin 5B. Cobalt-precorrin 5A + H2O <=> Cobalt-precorrin 5B + Acetaldehyde (R07772, EC 3.7.1.12). Catalysed by cobalt-precorrin 5A hydrolase: cbiG (LMM7_1203).
Step 8: Cobalt-precorrin 5B => Cobalt-precorrin 6. Cobalt-precorrin 5B + S-Adenosyl-L-methionine <=> Cobalt-precorrin 6 + S-Adenosyl-L-homocysteine (R07773, EC 2.1.1.195). Catalysed by cobalt-precorrin-5B (C1)-methyltransferase: cbiD (LMM7_1199).
Step 9: Cobalt-precorrin 6 => Cobalt-dihydro-precorrin 6. Cobalt-precorrin 6 + NADH + H+ <=> Cobalt-dihydro-precorrin 6 + NAD+ (R05812, EC 1.3.1.106). Catalysed by precorrin-6A/cobalt-precorrin-6A reductase: cobK (LMM7_1205).
Step 10: Cobalt-dihydro-precorrin 6 => Cobalt-precorrin 7. Cobalt-dihydro-precorrin 6 + S-Adenosyl-L-methionine <=> Cobalt-precorrin 7 + S-Adenosyl-L-homocysteine + CO2 (R07774, EC 2.1.1.196). Catalysed by cobalt-precorrin-6B (C15)-methyltransferase: cbiT (LMM7_1201).
Step 11: Cobalt-precorrin 7 => Cobalt-precorrin 8. Cobalt-precorrin 7 + S-Adenosyl-L-methionine <=> Cobalt-precorrin 8 + S-Adenosyl-L-homocysteine (R07775, EC 2.1.1.289). Catalysed by cobalt-precorrin-7 (C5)-methyltransferase: cbiE (LMM7_1200).
Step 12: Cobalt-precorrin 8 <=> Cobyrinate (R05814, EC 5.4.99.60). Catalysed by precorrin-8X/cobalt-precorrin-8 methylmutase: cobH (LMM7_1198).
Step 13: Cobyrinate => Cob(II)yrinate a,c diamide. Cobyrinate + 2 L-Glutamine + 2 ATP + 2 H2O <=> Cob(II)yrinate a,c diamide + 2 L-Glutamate + 2 ADP + 2 Orthophosphate (R05815, EC 6.3.5.11). Catalysed by cobyrinic acid a,c-diamide synthase: cbiA (LMM7_1196).

Reaction sequence 2:
Step 1: Chorismate <=> Isochorismate (R01717, EC 5.4.4.2). Catalysed by menaquinone-specific isochorismate synthase: menF (LMM7_1765).
Step 2: Isochorismate => 2-Succinyl-5-enolpyruvyl-6-hydroxy-3-cyclohexene-1-carboxylate. Isochorismate + 2-Oxoglutarate <=> 2-Succinyl-5-enolpyruvyl-6-hydroxy-3-cyclohexene-1-carboxylate + CO2 (R08165, EC 2.2.1.9). Catalysed by 2-succinyl-5-enolpyruvyl-6-hydroxy-3-cyclohexene-1-carboxylate synthase: menD (LMM7_1764).
Step 3: 2-Succinyl-5-enolpyruvyl-6-hydroxy-3-cyclohexene-1-carboxylate => (1R,6R)-6-Hydroxy-2-succinylcyclohexa-2,4-diene-1-carboxylate. 2-Succinyl-5-enolpyruvyl-6-hydroxy-3-cyclohexene-1-carboxylate <=> (1R,6R)-6-Hydroxy-2-succinylcyclohexa-2,4-diene-1-carboxylate + Pyruvate (R08166, EC 4.2.99.20). Catalysed by 2-succinyl-6-hydroxy-2,4-cyclohexadiene-1-carboxylate synthase: LMM7_1763.
Step 4: (1R,6R)-6-Hydroxy-2-succinylcyclohexa-2,4-diene-1-carboxylate => 2-Succinylbenzoate. 2-Succinylbenzoate + H2O <=> (1R,6R)-6-Hydroxy-2-succinylcyclohexa-2,4-diene-1-carboxylate (R04031, EC 4.2.1.113). Catalysed by o-succinylbenzoate synthase: menC (LMM7_2562).
Step 5: 2-Succinylbenzoate => 2-Succinylbenzoyl-CoA. ATP + 2-Succinylbenzoate + CoA <=> AMP + Diphosphate + 2-Succinylbenzoyl-CoA (R04030, EC 6.2.1.26). Catalysed by o-succinylbenzoate---CoA ligase: menE (LMM7_1761).
Step 6: 2-Succinylbenzoyl-CoA => 1,4-Dihydroxy-2-naphthoyl-CoA. 2-Succinylbenzoyl-CoA <=> 1,4-Dihydroxy-2-naphthoyl-CoA + H2O (R07263, EC 4.1.3.36). Catalysed by naphthoate synthase: menB (LMM7_1762).
Step 7: 1,4-Dihydroxy-2-naphthoyl-CoA => 1,4-Dihydroxy-2-naphthoate. 1,4-Dihydroxy-2-naphthoyl-CoA + H2O <=> 1,4-Dihydroxy-2-naphthoate + CoA (R07262, EC 3.1.2.28). Catalysed by 1,4-dihydroxy-2-naphthoyl-CoA hydrolase: ydiI_comA (LMM7_2430).
Step 8: 1,4-Dihydroxy-2-naphthoate + all-trans-Polyprenyl diphosphate => Demethylmenaquinol. all-trans-Polyprenyl diphosphate + 1,4-Dihydroxy-2-naphthoate <=> Demethylmenaquinol + Diphosphate + CO2 (R10757, EC 2.5.1.74). Catalysed by 1,4-dihydroxy-2-naphthoate polyprenyltransferase: menA (LMM7_1766).
Step 9: Demethylmenaquinol => Menaquinol. Demethylmenaquinol + S-Adenosyl-L-methionine <=> Menaquinol + S-Adenosyl-L-homocysteine (R09736, EC 2.1.1.163). Catalysed by demethylmenaquinone methyltransferase / 2-methoxy-6-polyprenyl-1,4-benzoquinol methylase: menG (LMM7_2024).

Reaction sequence 3:
Step 1: L-Glutamyl-tRNA(Glu) => (S)-4-Amino-5-oxopentanoate. L-Glutamyl-tRNA(Glu) + NADPH + H+ <=> (S)-4-Amino-5-oxopentanoate + tRNA(Glu) + NADP+ (R04109, EC 1.2.1.70). Catalysed by glutamyl-tRNA reductase: hemA (LMM7_1643).
Step 2: (S)-4-Amino-5-oxopentanoate => 5-Aminolevulinate. 5-Aminolevulinate <=> (S)-4-Amino-5-oxopentanoate (R02272, EC 5.4.3.8). Catalysed by glutamate-1-semialdehyde 2,1-aminomutase: hemL (LMM7_1639), hemL (LMM7_1774).
Step 3: 5-Aminolevulinate => Porphobilinogen. 2 5-Aminolevulinate <=> Porphobilinogen + 2 H2O (R00036, EC 4.2.1.24). Catalysed by porphobilinogen synthase: hemB (LMM7_1640).
Step 4: Porphobilinogen => Hydroxymethylbilane. 4 Porphobilinogen + H2O <=> Hydroxymethylbilane + 4 Ammonia (R00084, EC 2.5.1.61). Catalysed by hydroxymethylbilane synthase: hemC (LMM7_1642).
Step 5: Hydroxymethylbilane => Uroporphyrinogen III. Hydroxymethylbilane <=> Uroporphyrinogen III + H2O (R03165, EC 4.2.1.75). Catalysed by uroporphyrinogen-III synthase: hemD (LMM7_1641); uroporphyrinogen III methyltransferase / synthase: hemD.
Step 6: Uroporphyrinogen III => Coproporphyrinogen III. Uroporphyrinogen III <=> Coproporphyrinogen III + 4 CO2 (R03197, EC 4.1.1.37). Catalysed by uroporphyrinogen decarboxylase: hemE (LMM7_2314).
Step 7: Coproporphyrinogen III => Coproporphyrin III. Coproporphyrinogen III + 3 Oxygen <=> Coproporphyrin III + 3 Hydrogen peroxide (R04178, EC 1.3.3.15). Catalysed by protoporphyrinogen/coproporphyrinogen III oxidase: hemG (LMM7_0917).
Step 8: Coproporphyrin III => Fe-coproporphyrin III. Fe-coproporphyrin III + 2 H+ <=> Coproporphyrin III + Fe2+ (R11329, EC 4.99.1.9). Catalysed by protoporphyrin/coproporphyrin ferrochelatase: hemH (LMM7_2313).
Step 9: Fe-coproporphyrin III => Heme. Fe-coproporphyrin III + 2 Hydrogen peroxide <=> Heme + 2 CO2 + 4 H2O (R11522, EC 1.3.98.5). Catalysed by hydrogen peroxide-dependent heme synthase: LMM7_2215.

Reaction sequence 4:
Step 1: UMP <=> UDP. ATP + UMP <=> ADP + UDP (R00158, EC 2.7.4.22). Catalysed by uridylate kinase: pyrH (LMM7_1398).
Step 2: UDP <=> UTP. ATP + UDP <=> ADP + UTP (R00156, EC 2.7.4.6). Catalysed by nucleoside-diphosphate kinase: ndk (LMM7_2022).
Step 3: UTP => CTP. ATP + UTP + Ammonia <=> ADP + Orthophosphate + CTP (R00571, EC 6.3.4.2). Catalysed by CTP synthase: pyrG (LMM7_2602). Alternatively: ATP + UTP + L-Glutamine + H2O <=> ADP + Orthophosphate + CTP + L-Glutamate (R00573, EC 6.3.4.2). Catalysed by CTP synthase: pyrG.
Step 4: CTP <=> CDP. ATP + CDP <=> ADP + CTP (R00570, EC 2.7.4.6). Catalysed by nucleoside-diphosphate kinase: ndk.

Reaction sequence 5:
Step 1: L-Aspartate => Iminoaspartate. L-Aspartate + Oxygen <=> Iminoaspartate + Hydrogen peroxide (R00481, EC 1.4.3.16). Catalysed by L-aspartate oxidase: nadB (LMM7_2111).
Step 2: Iminoaspartate => Quinolinate. Quinolinate + 2 H2O + Orthophosphate <=> Iminoaspartate + Glycerone phosphate (R04292, EC 2.5.1.72). Catalysed by quinolinate synthase: nadA (LMM7_2113).
Step 3: Quinolinate => Nicotinate D-ribonucleotide. Nicotinate D-ribonucleotide + Diphosphate + CO2 <=> Quinolinate + 5-Phospho-alpha-D-ribose 1-diphosphate (R03348, EC 2.4.2.19). Catalysed by nicotinate-nucleotide pyrophosphorylase (carboxylating): nadC (LMM7_2112).
Step 4: Nicotinate D-ribonucleotide => Deamino-NAD+. ATP + Nicotinate D-ribonucleotide <=> Diphosphate + Deamino-NAD+ (R03005, EC 2.7.7.18). Catalysed by nicotinate-nucleotide adenylyltransferase: nadD (LMM7_1573).
Step 5: Deamino-NAD+ => NAD+. ATP + Deamino-NAD+ + Ammonia <=> AMP + Diphosphate + NAD+ (R00189, EC 6.3.1.5). Catalysed by NAD+ synthase: nadE (LMM7_1117).

Reaction sequence 6:
Step 1: L-Valine <=> 3-Methyl-2-oxobutanoic acid. L-Valine + 2-Oxoglutarate <=> 3-Methyl-2-oxobutanoic acid + L-Glutamate (R01214, EC 2.6.1.42). Catalysed by branched-chain amino acid aminotransferase: ilvE (LMM7_1015).
Step 2: 3-Methyl-2-oxobutanoic acid => 2-Dehydropantoate. 5,10-Methylenetetrahydrofolate + 3-Methyl-2-oxobutanoic acid + H2O <=> Tetrahydrofolate + 2-Dehydropantoate (R01226, EC 2.1.2.11). Catalysed by 3-methyl-2-oxobutanoate hydroxymethyltransferase: panB (LMM7_1995).
Step 3: 2-Dehydropantoate => (R)-Pantoate. (R)-Pantoate + NADP+ <=> 2-Dehydropantoate + NADPH + H+ (R02472, EC 1.1.1.169). Catalysed by 2-dehydropantoate 2-reductase: panE (LMM7_2133).
Step 4: New starting compound: L-Aspartate => beta-Alanine. L-Aspartate <=> beta-Alanine + CO2 (R00489, EC 4.1.1.11). Catalysed by aspartate 1-decarboxylase: panD (LMM7_1993).
Step 5: (R)-Pantoate + beta-Alanine => Pantothenate. ATP + (R)-Pantoate + beta-Alanine <=> AMP + Diphosphate + Pantothenate (R02473, EC 6.3.2.1). Catalysed by pantoate--beta-alanine ligase: panC (LMM7_1994).

Reaction sequence 7:
Step 1: Pantothenate => D-4'-Phosphopantothenate. ATP + Pantothenate <=> ADP + D-4'-Phosphopantothenate (R03018, EC 2.7.1.33). Catalysed by type I pantothenate kinase: coaA (LMM7_0959); type III pantothenate kinase: coaA (LMM7_0242).
Step 2: D-4'-Phosphopantothenate => (R)-4'-Phosphopantothenoyl-L-cysteine. CTP + D-4'-Phosphopantothenate + L-Cysteine <=> CMP + Diphosphate + (R)-4'-Phosphopantothenoyl-L-cysteine (R04231, EC 6.3.2.5). Catalysed by phosphopantothenoylcysteine decarboxylase / phosphopantothenate---cysteine ligase: dfp (LMM7_1918).
Step 3: (R)-4'-Phosphopantothenoyl-L-cysteine => Pantetheine 4'-phosphate. (R)-4'-Phosphopantothenoyl-L-cysteine <=> Pantetheine 4'-phosphate + CO2 (R03269, EC 4.1.1.36). Catalysed by phosphopantothenoylcysteine decarboxylase / phosphopantothenate---cysteine ligase: dfp.
Step 4: Pantetheine 4'-phosphate => Dephospho-CoA. ATP + Pantetheine 4'-phosphate <=> Diphosphate + Dephospho-CoA (R03035, EC 2.7.7.3). Catalysed by pantetheine-phosphate adenylyltransferase: coaD (LMM7_2140).
Step 5: Dephospho-CoA => CoA. ATP + Dephospho-CoA <=> ADP + CoA (R00130, EC 2.7.1.24). Catalysed by dephospho-CoA kinase: coaE (LMM7_1649).

Reaction sequence 8:
Step 1: GTP => (8S)-3',8-Cyclo-7,8-dihydroguanosine 5'-triphosphate. GTP + S-Adenosyl-L-methionine + Reduced acceptor <=> (8S)-3',8-Cyclo-7,8-dihydroguanosine 5'-triphosphate + 5'-Deoxyadenosine + L-Methionine + Acceptor (R09394, EC 4.1.99.22). Catalysed by GTP 3',8-cyclase: moaA (LMM7_1077).
Step 2: (8S)-3',8-Cyclo-7,8-dihydroguanosine 5'-triphosphate => Precursor Z. (8S)-3',8-Cyclo-7,8-dihydroguanosine 5'-triphosphate + H2O <=> Precursor Z + Diphosphate (R11372, EC 4.6.1.17). Catalysed by cyclic pyranopterin monophosphate synthase: moaC (LMM7_1076).
Step 3: Precursor Z => Molybdopterin. Precursor Z + 2 Thiocarboxy-[sulfur-carrier protein] <=> Molybdopterin + 2 Sulfur-carrier protein (R09395, EC 2.8.1.12). Catalysed by molybdopterin synthase catalytic subunit: moaE (LMM7_1074).
Step 4: Molybdopterin => Adenylated molybdopterin. ATP + Molybdopterin <=> Diphosphate + Adenylated molybdopterin (R09726, EC 2.7.7.75). Catalysed by molybdopterin adenylyltransferase: moaB (LMM7_1078).
Step 5: Adenylated molybdopterin => Molybdoenzyme molybdenum cofactor. Adenylated molybdopterin + Molybdate <=> Molybdoenzyme molybdenum cofactor + AMP + H2O (R09735, EC 2.10.1.1). Catalysed by molybdopterin molybdotransferase: moeA (LMM7_1072).

Reaction sequence 9:
Step 1: IMP => N6-(1,2-Dicarboxyethyl)-AMP. GTP + IMP + L-Aspartate <=> GDP + Orthophosphate + N6-(1,2-Dicarboxyethyl)-AMP (R01135, EC 6.3.4.4). Catalysed by adenylosuccinate synthase: purA (LMM7_0050).
Step 2: N6-(1,2-Dicarboxyethyl)-AMP => AMP. N6-(1,2-Dicarboxyethyl)-AMP <=> Fumarate + AMP (R01083, EC 4.3.2.2). Catalysed by adenylosuccinate lyase: purB (LMM7_1861).
Step 3: AMP => ADP. ATP + AMP <=> 2 ADP (R00127, EC 2.7.4.3). Catalysed by adenylate kinase: adk (LMM7_2723).
Step 4: ADP => ATP. ATP + NDP <=> ADP + Nucleoside triphosphate (R00331, EC 2.7.4.6). Catalysed by nucleoside-diphosphate kinase: ndk.

Reaction sequence 10:
Step 1: Tetrahydrofolate => 5,10-Methylenetetrahydrofolate. 5,10-Methylenetetrahydrofolate + Glycine + H2O <=> Tetrahydrofolate + L-Serine (R00945, EC 2.1.2.1). Catalysed by glycine hydroxymethyltransferase: glyA (LMM7_2582).
Step 2: 5,10-Methylenetetrahydrofolate <=> 5,10-Methenyltetrahydrofolate. 5,10-Methylenetetrahydrofolate + NADP+ <=> 5,10-Methenyltetrahydrofolate + NADPH (R01220, EC 1.5.1.5). Catalysed by methylenetetrahydrofolate dehydrogenase (NADP+) / methenyltetrahydrofolate cyclohydrolase: folD (LMM7_1445).
Step 3: 5,10-Methenyltetrahydrofolate <=> 10-Formyltetrahydrofolate. 5,10-Methenyltetrahydrofolate + H2O <=> 10-Formyltetrahydrofolate + H+ (R01655, EC 3.5.4.9). Catalysed by methylenetetrahydrofolate dehydrogenase (NADP+) / methenyltetrahydrofolate cyclohydrolase: folD.
Step 4: 10-Formyltetrahydrofolate => Tetrahydrofolate. Tetrahydrofolate + Formate + ATP <=> ADP + Orthophosphate + 10-Formyltetrahydrofolate (R00943, EC 6.3.4.3). Catalysed by formate--tetrahydrofolate ligase: fhs (LMM7_1970).

Reaction sequence 11:
Step 1: L-Glutamate => L-Glutamyl-tRNA(Glu). tRNA(Glu) + L-Glutamate + ATP <=> L-Glutamyl-tRNA(Glu) + Diphosphate + AMP (R05578, EC 6.1.1.24). Catalysed by nondiscriminating glutamyl-tRNA synthetase: gltX (LMM7_0259).
Step 2: L-Glutamyl-tRNA(Glu) => (S)-4-Amino-5-oxopentanoate. Reaction R04109 (hemA), as in step 1 of reaction sequence 3.
Step 3: (S)-4-Amino-5-oxopentanoate => 5-Aminolevulinate. Reaction R02272 (hemL), as in step 2 of reaction sequence 3.
Step 4: 5-Aminolevulinate => Porphobilinogen. Reaction R00036 (hemB), as in step 3 of reaction sequence 3.
Step 5: Porphobilinogen => Hydroxymethylbilane. Reaction R00084 (hemC), as in step 4 of reaction sequence 3.
Step 6: Hydroxymethylbilane => Uroporphyrinogen III. Reaction R03165 (hemD), as in step 5 of reaction sequence 3.
Step 7: Uroporphyrinogen III => Coproporphyrinogen III. Reaction R03197 (hemE), as in step 6 of reaction sequence 3.
Step 8: Coproporphyrinogen III => Protoporphyrinogen IX. Coproporphyrinogen III + 2 S-Adenosyl-L-methionine <=> Protoporphyrinogen IX + 2 CO2 + 2 L-Methionine + 2 5'-Deoxyadenosine (R06895, EC 1.3.98.3). Catalysed by oxygen-independent coproporphyrinogen III oxidase: hemN (LMM7_1561).
Step 9: Protoporphyrinogen IX => Protoporphyrin. Protoporphyrinogen IX + 3 Oxygen <=> Protoporphyrin + 3 Hydrogen peroxide (R03222, EC 1.3.3.4). Catalysed by protoporphyrinogen/coproporphyrinogen III oxidase: hemG.
Step 10: Protoporphyrin => Heme. Protoporphyrin + Fe2+ <=> Heme + 2 H+ (R00310, EC 4.98.1.1). Catalysed by protoporphyrin/coproporphyrin ferrochelatase: hemH.

Reaction sequence 12 (genes listed for only part of it):
Step 1: Cob(II)yrinate a,c diamide => Adenosyl cobyrinate a,c diamide. 2 ATP + 2 Cob(II)yrinate a,c diamide + [Reduced NADPH---hemoprotein reductase] <=> 2 Triphosphate + 2 Adenosyl cobyrinate a,c diamide + [Oxidized NADPH---hemoprotein reductase] (R12184, EC 2.5.1.17). Catalysed by cob(I)alamin adenosyltransferase: LMM7_1214.
Step 2: Adenosyl cobyrinate a,c diamide => Adenosyl cobyrinate hexaamide. Adenosyl cobyrinate a,c diamide + 4 L-Glutamine + 4 ATP + 4 H2O <=> Adenosyl cobyrinate hexaamide + 4 L-Glutamate + 4 Orthophosphate + 4 ADP (R05225, EC 6.3.5.10). Catalysed by adenosylcobyric acid synthase: cbiP (LMM7_1213).
Step 3: Adenosyl cobyrinate hexaamide => Adenosyl cobinamide. ATP + Adenosyl cobyrinate hexaamide + (R)-1-Aminopropan-2-ol <=> ADP + Orthophosphate + Adenosyl cobinamide (R07302, EC 6.3.1.10). Catalysed by adenosylcobinamide-phosphate synthase: cobD (LMM7_1197).
Step 4: Adenosyl cobinamide => Adenosyl cobinamide phosphate. Adenosyl cobinamide + ATP <=> Adenosyl cobinamide phosphate + ADP (R05221, EC 2.7.1.156). Catalysed by adenosylcobinamide kinase / adenosylcobinamide-phosphate guanylyltransferase: cobU (LMM7_1153). Alternatively: Adenosyl cobinamide + GTP <=> Adenosyl cobinamide phosphate + GDP (R06558, EC 2.7.1.156). Catalysed by adenosylcobinamide kinase / adenosylcobinamide-phosphate guanylyltransferase: cobU.
Alternative to steps 3-4: Adenosyl cobyrinate hexaamide => Adenosyl cobinamide phosphate. Adenosyl cobyrinate hexaamide + D-1-Aminopropan-2-ol O-phosphate + ATP <=> Adenosyl cobinamide phosphate + ADP + Orthophosphate (R06529, EC 6.3.1.10). Catalysed by adenosylcobinamide-phosphate synthase: cobD.
Step 5: Adenosyl cobinamide phosphate => Adenosine-GDP-cobinamide. Adenosyl cobinamide phosphate + GTP <=> Adenosine-GDP-cobinamide + Diphosphate (R05222, EC 2.7.7.62). Catalysed by adenosylcobinamide kinase / adenosylcobinamide-phosphate guanylyltransferase: cobU.
Step 6: New starting compound: Dimethylbenzimidazole => N1-(5-Phospho-alpha-D-ribosyl)-5,6-dimethylbenzimidazole. Reaction R04148. No gene is listed for this step.
Step 7: N1-(5-Phospho-alpha-D-ribosyl)-5,6-dimethylbenzimidazole => alpha-Ribazole. N1-(5-Phospho-alpha-D-ribosyl)-5,6-dimethylbenzimidazole + H2O <=> alpha-Ribazole + Orthophosphate (R04594, EC 3.1.3.73). Catalysed by alpha-ribazole phosphatase: cobC (LMM7_1155).
Step 8: Adenosine-GDP-cobinamide + alpha-Ribazole => Cobamide coenzyme. Cobamide coenzyme + GMP <=> Adenosine-GDP-cobinamide + alpha-Ribazole (R05223, EC 2.7.8.26). Catalysed by adenosylcobinamide-GDP ribazoletransferase: cobS (LMM7_1154).

Reaction sequence 13 (genes listed for only part of it):
Step 1: Malonyl-[acyl-carrier protein] => Malonyl-[acp] methyl ester. Reaction R09543. No gene is listed for this step.
Step 2: Malonyl-[acp] methyl ester => 3-Ketoglutaryl-[acp] methyl ester. Malonyl-[acp] methyl ester + Malonyl-[acyl-carrier protein] <=> 3-Ketoglutaryl-[acp] methyl ester + CO2 + Acyl-carrier protein (R10115, EC 2.3.1.179). Catalysed by 3-oxoacyl-[acyl-carrier-protein] synthase II: fabF (LMM7_2303).
Step 3: 3-Ketoglutaryl-[acp] methyl ester => 3-Hydroxyglutaryl-[acp] methyl ester. 3-Ketoglutaryl-[acp] methyl ester + NADPH + H+ <=> 3-Hydroxyglutaryl-[acp] methyl ester + NADP+ (R10116, EC 1.1.1.100). Catalysed by 3-oxoacyl-[acyl-carrier protein] reductase: fabG (LMM7_1480), fabG (LMM7_1900), fabG (LMM7_2936).
Step 4: 3-Hydroxyglutaryl-[acp] methyl ester => Enoylglutaryl-[acp] methyl ester. 3-Hydroxyglutaryl-[acp] methyl ester <=> Enoylglutaryl-[acp] methyl ester + H2O (R10117, EC 4.2.1.59). Catalysed by 3-hydroxyacyl-[acyl-carrier-protein] dehydratase: fabZ (LMM7_2566).
Step 5: Enoylglutaryl-[acp] methyl ester => Glutaryl-[acp] methyl ester. Enoylglutaryl-[acp] methyl ester + NADPH + H+ <=> Glutaryl-[acp] methyl ester + NADP+ (R10118, EC 1.3.1.10). Catalysed by enoyl-[acyl-carrier protein] reductase I: fabI (LMM7_1006).
Step 6: Glutaryl-[acp] methyl ester => 3-Ketopimeloyl-[acp] methyl ester. Glutaryl-[acp] methyl ester + Malonyl-[acyl-carrier protein] <=> 3-Ketopimeloyl-[acp] methyl ester + CO2 + Acyl-carrier protein (R10119, EC 2.3.1.179). Catalysed by 3-oxoacyl-[acyl-carrier-protein] synthase II: fabF.
Step 7: 3-Ketopimeloyl-[acp] methyl ester => 3-Hydroxypimeloyl-[acp] methyl ester. 3-Ketopimeloyl-[acp] methyl ester + NADPH + H+ <=> 3-Hydroxypimeloyl-[acp] methyl ester + NADP+ (R10120, EC 1.1.1.100). Catalysed by 3-oxoacyl-[acyl-carrier protein] reductase: fabG.
Step 8: 3-Hydroxypimeloyl-[acp] methyl ester => Enoylpimeloyl-[acp] methyl ester. 3-Hydroxypimeloyl-[acp] methyl ester <=> Enoylpimeloyl-[acp] methyl ester + H2O (R10121, EC 4.2.1.59). Catalysed by 3-hydroxyacyl-[acyl-carrier-protein] dehydratase: fabZ.
Step 9: Enoylpimeloyl-[acp] methyl ester => Pimeloyl-[acyl-carrier protein] methyl ester. Enoylpimeloyl-[acp] methyl ester + NADPH + H+ <=> Pimeloyl-[acyl-carrier protein] methyl ester + NADP+ (R10122, EC 1.3.1.10). Catalysed by enoyl-[acyl-carrier protein] reductase I: fabI.
Step 10: Pimeloyl-[acyl-carrier protein] methyl ester => Pimeloyl-[acyl-carrier protein]. Reaction R09725. No gene is listed for this step.

Reaction sequence 14 (genes listed for only part of it):
Step 1: Uroporphyrinogen III => Precorrin 2. Reaction R03194 (hemD), as in step 1 of reaction sequence 1.
Step 2: Precorrin 2 => Precorrin 3A. S-Adenosyl-L-methionine + Precorrin 2 <=> S-Adenosyl-L-homocysteine + Precorrin 3A + H+ (R03948, EC 2.1.1.130). Catalysed by precorrin-2/cobalt-factor-2 C20-methyltransferase: cbiL.
Step 3: Precorrin 3A => Precorrin 3B. Reaction R05217. No gene is listed for this step.
Step 4: Precorrin 3B => Precorrin 4. S-Adenosyl-L-methionine + Precorrin 3B <=> S-Adenosyl-L-homocysteine + Precorrin 4 (R05180, EC 2.1.1.131). Catalysed by precorrin-3B C17-methyltransferase / cobalt-factor III methyltransferase: cobJ.
Step 5: Precorrin 4 => Precorrin 5. S-Adenosyl-L-methionine + Precorrin 4 <=> S-Adenosyl-L-homocysteine + Precorrin 5 (R05181, EC 2.1.1.133). Catalysed by precorrin-4/cobalt-precorrin-4 C11-methyltransferase: cobM.
Step 6: Precorrin 5 => Precorrin 6X. Reaction R05219. No gene is listed for this step.
Step 7: Precorrin 6X => Precorrin 6Y. Precorrin 6Y + NADP+ <=> Precorrin 6X + NADPH + H+ (R05150, EC 1.3.1.54). Catalysed by precorrin-6A/cobalt-precorrin-6A reductase: cobK.
Step 8: Precorrin 6Y => Precorrin 8X. Reaction R05149. No gene is listed for this step.
Step 9: Precorrin 8X <=> Hydrogenobyrinate (R05177, EC 5.4.99.61). Catalysed by precorrin-8X/cobalt-precorrin-8 methylmutase: cobH.
Step 10: Hydrogenobyrinate => Hydrogenobyrinate a,c diamide. Hydrogenobyrinate + 2 L-Glutamine + 2 ATP + 2 H2O <=> Hydrogenobyrinate a,c diamide + 2 Orthophosphate + 2 L-Glutamate + 2 ADP (R05224, EC 6.3.5.9). Catalysed by cobyrinic acid a,c-diamide synthase: cbiA.
Step 11: Hydrogenobyrinate a,c diamide => Cob(II)yrinate a,c diamide. Reaction R05227. No gene is listed for this step.

Reaction sequence 15:
Step 1: L-Glutamine => Carbamoyl phosphate. 2 ATP + L-Glutamine + HCO3- + H2O <=> 2 ADP + Orthophosphate + L-Glutamate + Carbamoyl phosphate (R00575, EC 6.3.5.5). Catalysed by carbamoyl-phosphate synthase large subunit: carB (LMM7_1928); carbamoyl-phosphate synthase small subunit: carA (LMM7_1929).
Step 2: Carbamoyl phosphate => N-Carbamoyl-L-aspartate. Carbamoyl phosphate + L-Aspartate <=> Orthophosphate + N-Carbamoyl-L-aspartate (R01397, EC 2.1.3.2). Catalysed by aspartate carbamoyltransferase catalytic subunit: pyrB (LMM7_1931).
Step 3: N-Carbamoyl-L-aspartate => (S)-Dihydroorotate. (S)-Dihydroorotate + H2O <=> N-Carbamoyl-L-aspartate (R01993, EC 3.5.2.3). Catalysed by dihydroorotase: pyrC (LMM7_1930).
Step 4: (S)-Dihydroorotate => Orotate. (S)-Dihydroorotate + NAD+ <=> Orotate + H+ + NADH (R01869, EC 1.3.1.14). Catalysed by dihydroorotate dehydrogenase electron transfer subunit: pyrDII (LMM7_1927); dihydroorotate dehydrogenase (NAD+) catalytic subunit: pyrD (LMM7_1926).
Step 5: Orotate + 5-Phospho-alpha-D-ribose 1-diphosphate => Orotidine 5'-phosphate. Orotidine 5'-phosphate + Diphosphate <=> Orotate + 5-Phospho-alpha-D-ribose 1-diphosphate (R01870, EC 2.4.2.10). Catalysed by orotate phosphoribosyltransferase: pyrE (LMM7_1924).
Step 6: Orotidine 5'-phosphate => UMP. Orotidine 5'-phosphate <=> UMP + CO2 (R00965, EC 4.1.1.23). Catalysed by orotidine-5'-phosphate decarboxylase: pyrF (LMM7_1925).

Reaction sequence 16:
Step 1: L-Glutamate => gamma-L-Glutamyl-L-cysteine. ATP + L-Glutamate + L-Cysteine <=> ADP + Orthophosphate + gamma-L-Glutamyl-L-cysteine (R00894, EC 6.3.2.2). Catalysed by glutamate---cysteine ligase: gshA (LMM7_2889).
Step 2: gamma-L-Glutamyl-L-cysteine => Glutathione. ATP + gamma-L-Glutamyl-L-cysteine + Glycine <=> ADP + Orthophosphate + Glutathione (R00497, EC 6.3.2.3). Catalysed by glutamate---cysteine ligase / glutathione synthase: gshA.

Further reactions:
5-Amino-6-(5'-phospho-D-ribitylamino)uracil => 5-Amino-6-(1-D-ribitylamino)uracil. 5-Amino-6-(5'-phospho-D-ribitylamino)uracil + H2O <=> 5-Amino-6-(1-D-ribitylamino)uracil + Orthophosphate (R07280, EC 3.1.3.104). Catalysed by 5-amino-6-(5-phospho-D-ribitylamino)uracil phosphatase: LMM7_2364.
Riboflavin => FMN. ATP + Riboflavin <=> ADP + FMN (R00549, EC 2.7.1.26). Catalysed by riboflavin kinase / FMN adenylyltransferase: ribC (LMM7_1414).
FMN => FAD. ATP + FMN <=> Diphosphate + FAD (R00161, EC 2.7.7.2). Catalysed by riboflavin kinase / FMN adenylyltransferase: ribC.
Adenylyl-[sulfur-carrier protein] => Thiocarboxy-[sulfur-carrier protein]. [Enzyme]-S-sulfanylcysteine + Adenylyl-[sulfur-carrier protein] + Reduced acceptor <=> AMP + Thiocarboxy-[sulfur-carrier protein] + [Enzyme]-cysteine + Acceptor (R07461, EC 2.8.1.4). Catalysed by tRNA uracil 4-sulfurtransferase: thiI (LMM7_1685).
4-Amino-2-methyl-5-(phosphooxymethyl)pyrimidine => 4-Amino-5-hydroxymethyl-2-methylpyrimidine diphosphate. ATP + 4-Amino-2-methyl-5-(phosphooxymethyl)pyrimidine <=> ADP + 4-Amino-5-hydroxymethyl-2-methylpyrimidine diphosphate (R04509, EC 2.7.4.7). Catalysed by hydroxymethylpyrimidine/phosphomethylpyrimidine kinase: thiD (LMM7_0347).
4-Amino-5-hydroxymethyl-2-methylpyrimidine diphosphate + 2-(2-Carboxy-4-methylthiazol-5-yl)ethyl phosphate => Thiamin monophosphate. 4-Amino-5-hydroxymethyl-2-methylpyrimidine diphosphate + 2-(2-Carboxy-4-methylthiazol-5-yl)ethyl phosphate <=> Thiamin monophosphate + Diphosphate + CO2 (R10712, EC 2.5.1.3). Catalysed by thiamine-phosphate pyrophosphorylase: thiE (LMM7_0348).
2-Methoxy-6-all-trans-polyprenyl-1,4-benzoquinol => 5-Methoxy-2-methyl-3-(all-trans-polyprenyl)benzene-1,4-diol. S-Adenosyl-L-methionine + 2-Methoxy-6-all-trans-polyprenyl-1,4-benzoquinol <=> S-Adenosyl-L-homocysteine + 5-Methoxy-2-methyl-3-(all-trans-polyprenyl)benzene-1,4-diol (R09737, EC 2.1.1.201). Catalysed by demethylmenaquinone methyltransferase / 2-methoxy-6-polyprenyl-1,4-benzoquinol methylase: menG.
D-Fructose 6-phosphate => D-Mannose 6-phosphate. D-Mannose 6-phosphate <=> D-Fructose 6-phosphate (R00772, EC 5.3.1.8). Catalysed by mannose-6-phosphate isomerase: manA (LMM7_2212).
7,8-Dihydroneopterin => 6-(Hydroxymethyl)-7,8-dihydropterin. 7,8-Dihydroneopterin <=> Glycolaldehyde + 6-(Hydroxymethyl)-7,8-dihydropterin (R03504, EC 4.1.2.25). Catalysed by 7,8-dihydroneopterin aldolase/epimerase/oxygenase: folB (LMM7_0247).
6-(Hydroxymethyl)-7,8-dihydropterin => Dihydropteroate. 6-(Hydroxymethyl)-7,8-dihydropterin + 4-Aminobenzoate <=> Dihydropteroate + H2O (R03066, EC 2.5.1.15). Catalysed by dihydropteroate synthase: folP (LMM7_0246).
6-Hydroxymethyl-7,8-dihydropterin diphosphate => Dihydropteroate. 6-Hydroxymethyl-7,8-dihydropterin diphosphate + 4-Aminobenzoate <=> Diphosphate + Dihydropteroate (R03067, EC 2.5.1.15). Catalysed by dihydropteroate synthase: folP.
Dihydropteroate => Dihydrofolate. ATP + Dihydropteroate + L-Glutamate <=> ADP + Orthophosphate + Dihydrofolate (R02237, EC 6.3.2.12, 6.3.2.17). Catalysed by dihydrofolate synthase / folylpolyglutamate synthase: folC (LMM7_1637).
Dihydrofolate <=> Tetrahydrofolate. Tetrahydrofolate + NAD+ <=> Dihydrofolate + NADH + H+ (R00936, EC 1.5.1.3). Catalysed by dihydrofolate reductase: folA (LMM7_1967).
Dihydrofolate <=> Tetrahydrofolate. Tetrahydrofolate + NADP+ <=> Dihydrofolate + NADPH + H+ (R00939, EC 1.5.1.3). Catalysed by dihydrofolate reductase: folA.
D-Glucose 1-phosphate => UDP-glucose. UTP + D-Glucose 1-phosphate <=> Diphosphate + UDP-glucose (R00289, EC 2.7.7.9). Catalysed by UTP--glucose-1-phosphate uridylyltransferase: galU (LMM7_1108).
2-Oxo-3-hydroxy-4-phosphobutanoate <=> O-Phospho-4-hydroxy-L-threonine. O-Phospho-4-hydroxy-L-threonine + 2-Oxoglutarate <=> 2-Oxo-3-hydroxy-4-phosphobutanoate + L-Glutamate (R05085, EC 2.6.1.52). Catalysed by phosphoserine aminotransferase: serC (LMM7_2946).
Thiamine => Thiamin diphosphate. ATP + Thiamine <=> AMP + Thiamin diphosphate (R00619, EC 2.7.6.2). Catalysed by thiamine pyrophosphokinase: LMM7_1910.
D-Ribose 5-phosphate + D-Glyceraldehyde 3-phosphate + L-Glutamine => Pyridoxal phosphate. D-Ribose 5-phosphate + D-Glyceraldehyde 3-phosphate + L-Glutamine <=> Pyridoxal phosphate + L-Glutamate + 3 H2O + Orthophosphate (R10089, EC 4.3.3.6). Catalysed by pyridoxal 5'-phosphate synthase pdxS subunit: pdxS (LMM7_2200); pyridoxal 5'-phosphate synthase pdxT subunit: pdxT (LMM7_2201).
Chorismate => 4-Amino-4-deoxychorismate. Chorismate + L-Glutamine <=> 4-Amino-4-deoxychorismate + L-Glutamate (R01716, EC 2.6.1.85). Catalysed by para-aminobenzoate synthetase / 4-amino-4-deoxychorismate lyase: pabBC (LMM7_2861).
4-Amino-4-deoxychorismate => 4-Aminobenzoate. 4-Amino-4-deoxychorismate <=> 4-Aminobenzoate + Pyruvate (R05553, EC 4.1.3.38). Catalysed by para-aminobenzoate synthetase / 4-amino-4-deoxychorismate lyase: pabBC.
Phylloquinone => Phylloquinol. Phylloquinone + NADH + H+ <=> Phylloquinol + NAD+ (R03816, EC 1.6.5.2). Catalysed by NAD(P)H dehydrogenase (quinone): ycaK (LMM7_1881); NAD(P)H dehydrogenase (quinone): ytfG (LMM7_0472).
Heme => Heme O. Heme + H2O + trans,trans-Farnesyl diphosphate <=> Heme O + Diphosphate (R07411, EC 2.5.1.141). Catalysed by heme o synthase: ctaB (LMM7_2145).
Heme O => Heme A. Heme O + H2O + 2 Acceptor <=> Heme A + 2 Reduced acceptor (R07412, EC 1.17.99.9). Catalysed by heme a synthase: ctaA (LMM7_2146).
GTP => 7,8-Dihydroneopterin 3'-triphosphate. GTP + H2O <=> 7,8-Dihydroneopterin 3'-triphosphate + Formate (R00424, EC 3.5.4.16). Catalysed by GTP cyclohydrolase IA: folE (LMM7_2026).
4-Methyl-5-(2-phosphooxyethyl)thiazole + 4-Amino-5-hydroxymethyl-2-methylpyrimidine diphosphate => Thiamin monophosphate. 4-Amino-5-hydroxymethyl-2-methylpyrimidine diphosphate + 4-Methyl-5-(2-phosphooxyethyl)thiazole <=> Diphosphate + Thiamin monophosphate (R03223, EC 2.5.1.3). Catalysed by thiamine-phosphate pyrophosphorylase: thiE.
Menaquinone => Menaquinol. Menaquinone + H+ + NADH <=> Menaquinol + NAD+ (R02964, EC 1.6.5.2). Catalysed by NAD(P)H dehydrogenase (quinone): ycaK; NAD(P)H dehydrogenase (quinone): ytfG.
NAD+ => NADP+. ATP + NAD+ <=> ADP + NADP+ (R00104, EC 2.7.1.23). Catalysed by NAD+ kinase: ppnK (LMM7_1004), ppnK (LMM7_1679).
Dihydrofolate <=> Folate. Dihydrofolate + NAD+ <=> Folate + NADH + H+ (R02235, EC 1.5.1.3). Catalysed by dihydrofolate reductase: folA.
Folate => Tetrahydrofolate. Tetrahydrofolate + 2 NAD+ <=> Folate + 2 NADH + 2 H+ (R00937, EC 1.5.1.3). Catalysed by dihydrofolate reductase: folA.
Tetrahydrofolate <=> THF-L-glutamate. ATP + Tetrahydrofolate + L-Glutamate <=> ADP + Orthophosphate + THF-L-glutamate (R00942, EC 6.3.2.17). Catalysed by dihydrofolate synthase / folylpolyglutamate synthase: folC.
Folate => Tetrahydrofolate. Tetrahydrofolate + 2 NADP+ <=> Folate + 2 NADPH + 2 H+ (R00940, EC 1.5.1.3). Catalysed by dihydrofolate reductase: folA.
Dihydrofolate <=> Folate. Dihydrofolate + NADP+ <=> Folate + NADPH + H+ (R02236, EC 1.5.1.3). Catalysed by dihydrofolate reductase: folA.
Thiamine => 5-(2-Hydroxyethyl)-4-methylthiazole + 4-Amino-5-hydroxymethyl-2-methylpyrimidine. Thiamine + H2O <=> 4-Amino-5-hydroxymethyl-2-methylpyrimidine + 5-(2-Hydroxyethyl)-4-methylthiazole + H+ (R02133, EC 3.5.99.2). Catalysed by thiaminase (transcriptional activator TenA): tenA (LMM7_0345).
4-Amino-5-hydroxymethyl-2-methylpyrimidine => 4-Amino-2-methyl-5-(phosphooxymethyl)pyrimidine. ATP + 4-Amino-5-hydroxymethyl-2-methylpyrimidine <=> ADP + 4-Amino-2-methyl-5-(phosphooxymethyl)pyrimidine (R03471, EC 2.7.1.49). Catalysed by hydroxymethylpyrimidine/phosphomethylpyrimidine kinase: thiD.
5-(2-Hydroxyethyl)-4-methylthiazole => 4-Methyl-5-(2-phosphooxyethyl)thiazole. ATP + 5-(2-Hydroxyethyl)-4-methylthiazole <=> ADP + 4-Methyl-5-(2-phosphooxyethyl)thiazole (R04448, EC 2.7.1.50). Catalysed by hydroxyethylthiazole kinase: thiM (LMM7_0346).
Enzyme N6-(dihydrolipoyl)lysine <=> Enzyme N6-(lipoyl)lysine. Enzyme N6-(dihydrolipoyl)lysine + NAD+ <=> Enzyme N6-(lipoyl)lysine + NADH + H+ (R07618, EC 1.8.1.4). Catalysed by dihydrolipoyl dehydrogenase: pdhD (LMM7_1085), lpd (LMM7_1456).
Pyridoxal <=> Pyridoxal phosphate. ATP + Pyridoxal <=> ADP + Pyridoxal phosphate (R00174, EC 2.7.1.35). Catalysed by pyridoxine kinase: LMM7_0693.
L-Methionine => S-Adenosyl-L-methionine. Orthophosphate + Diphosphate + S-Adenosyl-L-methionine <=> ATP + L-Methionine + H2O (R00177, EC 2.5.1.6). Catalysed by S-adenosylmethionine synthetase: metK (LMM7_1754).
Nicotinamide => Nicotinate. Nicotinamide + H2O <=> Nicotinate + Ammonia (R01268, EC 3.5.1.19). Catalysed by nicotinamidase/pyrazinamidase: pncA (LMM7_2615).
Nicotinate => Nicotinate D-ribonucleotide. Nicotinate D-ribonucleotide + Diphosphate + ADP + Orthophosphate <=> Nicotinate + 5-Phospho-alpha-D-ribose 1-diphosphate + ATP + H2O + H+ (R01724, EC 6.3.4.21). Catalysed by nicotinate phosphoribosyltransferase: pncB (LMM7_1116).
Cob(I)alamin => Cobamide coenzyme. ATP + Cob(I)alamin <=> Triphosphate + Cobamide coenzyme (R01492, EC 2.5.1.154, 2.5.1.17). Catalysed by cob(I)alamin adenosyltransferase: LMM7_1214; ethanolamine utilization cobalamin adenosyltransferase: eutT (LMM7_1187).
Pyridoxine <=> Pyridoxine phosphate. ATP + Pyridoxine <=> ADP + Pyridoxine phosphate (R01909, EC 2.7.1.35). Catalysed by pyridoxine kinase: LMM7_0693.
L-Cysteine => [Enzyme]-S-sulfanylcysteine. [Enzyme]-cysteine + L-Cysteine <=> [Enzyme]-S-sulfanylcysteine + L-Alanine (R07460, EC 2.8.1.7). Catalysed by cysteine desulfurase: iscS (LMM7_1599), nifS (LMM7_1686), LMM7_2110.
Octanoic acid => [Lipoyl-carrier protein E2]-N6-octanoyl-L-lysine. ATP + Octanoic acid + Lipoyl-carrier protein E2 <=> [Lipoyl-carrier protein E2]-N6-octanoyl-L-lysine + AMP + Diphosphate (R12429, EC 6.3.1.20). Catalysed by lipoate---protein ligase: lplA (LMM7_0795), lplA (LMM7_0967).
7,8-Dihydrobiopterin => Tetrahydrobiopterin. Tetrahydrobiopterin + NADP+ <=> 7,8-Dihydrobiopterin + NADPH + H+ (R11765, EC 1.5.1.3). Catalysed by dihydrofolate reductase: folA.
THF-polyglutamate <=> THF-polyglutamate. ATP + THF-polyglutamate(n) + L-Glutamate <=> ADP + Orthophosphate + THF-polyglutamate(n+1) (R04241, EC 6.3.2.17). Catalysed by dihydrofolate synthase / folylpolyglutamate synthase: folC.

Other genes on the map:
folK (LMM7_0248): 2-amino-4-hydroxy-6-hydroxymethyldihydropteridine pyrophosphokinase [K00950; EC 2.7.6.3]

The pathway described above: Biosynthesis of cofactors - Listeria monocytogenes M7 (serotype 4a)
KEGG pathway lmq01240
Class: Pathway map

Modules complete in this genome:
Adenine ribonucleotide biosynthesis, IMP => ADP,ATP (M00049)
Pyrimidine ribonucleotide biosynthesis, UMP => UDP/UTP,CDP/CTP (M00052)
C1-unit interconversion, prokaryotes (M00140)
NAD biosynthesis, aspartate => quinolinate => NAD (M00115)
Menaquinone biosynthesis, chorismate (+ polyprenyl-PP) => menaquinol (M00116)
Pantothenate biosynthesis, valine/L-aspartate => pantothenate (M00119)
Coenzyme A biosynthesis, pantothenate => CoA (M00120)
Molybdenum cofactor biosynthesis, GTP => molybdenum cofactor (M00880)
Heme biosynthesis, bacteria, glutamyl-tRNA => coproporphyrin III => heme (M00926)
Pyridoxal phosphate biosynthesis, R5P + glyceraldehyde-3P + glutamine => pyridoxal-P (M00916)
Cobalamin biosynthesis, anaerobic, uroporphyrinogen III => sirohydrochlorin => cobyrinate a,c-diamide (M00924)
